One subsystem of Model Exported from COBRA Toolbox (WalhoutLab/eFPA), a genome-scale metabolic model of an organism or community that the file does not name: 8 reactions and 9 genes.

reaction | equation | compartment | EC | gene rule | PMID
RC01168 | L-Histidine -> Ammonium + Urocanate | cytoplasm | 4.3.1.3 | haly-1 | -
RC02914 | H2O + Urocanate -> 4-Imidazolone-5-propanoate | cytoplasm | 4.2.1.49 | Y51H4A.7 | -
RC02288 | H2O + 4-Imidazolone-5-propanoate -> H+ + N-Formimidoyl-L-glutamate | cytoplasm | 3.5.2.7 | T12A2.1 | -
RC02286 | 3 H+ + H2O + N-Formimidoyl-L-glutamate -> Ammonium + N-Formyl-L-glutamate | cytoplasm | 3.5.3.13 | cpin-1 | -
RC00525 | H2O + N-Formyl-L-glutamate -> 2 H+ + L-Glutamate + Formate | cytoplasm | 3.5.1.68 | unknown gene | -
RC01167 | H+ + L-Histidine -> CO2 + Histamine | cytoplasm | 4.1.1.28 | bas-1 or hdl-1 or tdc-1 | -
RC04674 | H2O + O2 + N-Methylhistamine -> Hydrogen peroxide + Ammonium + 3-Methylimidazole acetaldehyde | cytoplasm | 1.4.3.4 | amx-2 | -
RC04996 | NAD+ + H2O + 3-Methylimidazole acetaldehyde <-> 2 H+ + NADH + 3-Methylimidazoleacetic acid | cytoplasm | 1.2.1.5 | alh-5 | -

Subsystem: Histidine metabolism